Result_T_maritima_iTZ479 (ankueken/SCC): Lysine Biosynthesis
Organism: Thermotoga maritima MSB8
7 reactions and 7 genes.

1. dihydrodipicolinate synthase
   L-Aspartate 4-semialdehyde + Pyruvate -> 2,3-Dihydrodipicolinate + H+ + 2 H2O  (cytosol)
   Genes: TM_1521

2. dihydrodipicolinate reductase (NADH) reversible, EC 1.3.1.26
   2,3-Dihydrodipicolinate + H+ + Nicotinamide adenine dinucleotide - reduced <-> Nicotinamide adenine dinucleotide + 2,3,4,5-Tetrahydrodipicolinate  (cytosol)
   Genes: TM_1520

3. L-2,3,4,5-tetrahydrodipicolinate N2-acetyltransferase, EC 2.3.1.-, 2.3.1.89
   Acetyl-CoA + H2O + 2,3,4,5-Tetrahydrodipicolinate -> Coenzyme A + N-Acetyl-L-2-amino-6-oxopimelate  (cytosol)
   Genes: TM_1519

4. e N-acetyl-L,L-diaminopimelate aminotransferase, EC 2.6.1.-
   L-Glutamate + N-Acetyl-L-2-amino-6-oxopimelate <-> 2-Oxoglutarate + N6-Acetyl-LL-2,6-diaminoheptanedioate  (cytosol)
   Genes: TM_1785

5. N-acetyl-L,L-diaminopimelate deacetylase, EC 3.5.1.47
   H2O + N6-Acetyl-LL-2,6-diaminoheptanedioate <-> LL-2,6-Diaminoheptanedioate + Acetate  (cytosol)
   Genes: TM_1516

6. diaminopimelate epimerase, EC 5.1.1.7
   LL-2,6-Diaminoheptanedioate <-> meso-2,6-Diaminoheptanedioate  (cytosol)
   Genes: TM_1522

7. diaminopimelate decarboxylase, EC 4.1.1.20
   meso-2,6-Diaminoheptanedioate + H+ -> CO2 + L-Lysine  (cytosol)
   Genes: TM_1517